# Cardiolipin Biosynthesis CL(i-14:0/16:0/i-21:0/22:0) (PW321480)

Organism: Mus musculus
Category: Metabolic
Propagated by homology from PW237618

## Description
Cardiolipin (CL) is an important component of the inner mitochondrial membrane where it constitutes about 20% of the total lipid composition. It is essential for the optimal function of numerous enzymes that are involved in mitochondrial energy metabolism (Wikipedia). Cardiolipin biosynthesis occurs mainly in the mitochondria, but there also exists an alternative synthesis route for CDP-diacylglycerol that takes place in the endoplasmic reticulum. This second route may supplement this pathway. All membrane-localized enzymes are coloured dark green in the image. First, dihydroxyacetone phosphate (or glycerone phosphate) from glycolysis is used by the cytosolic enzyme glycerol-3-phosphate dehydrogenase [NAD(+)] to synthesize sn-glycerol 3-phosphate. Second, the mitochondrial outer membrane enzyme glycerol-3-phosphate acyltransferase esterifies an acyl-group to the sn-1 position of sn-glycerol 3-phosphate to form 1-acyl-sn-glycerol 3-phosphate (lysophosphatidic acid or LPA). Third, the enzyme 1-acyl-sn-glycerol-3-phosphate acyltransferase converts LPA into phosphatidic acid (PA or 1,2-diacyl-sn-glycerol 3-phosphate) by esterifying an acyl-group to the sn-2 position of the glycerol backbone. PA is then transferred to the inner mitochondrial membrane to continue cardiolipin synthesis. Fourth, magnesium-dependent phosphatidate cytidylyltransferase catalyzes the conversion of PA into CDP-diacylglycerol. Fifth, CDP-diacylglycerol--glycerol-3-phosphate 3-phosphatidyltransferase synthesizes phosphatidylglycerophosphate (PGP). Sixth, phosphatidylglycerophosphatase and protein-tyrosine phosphatase dephosphorylates PGP to form phosphatidylglycerol (PG). Last, cardiolipin synthase catalyzes the synthesis of cardiolipin by transferring a phosphatidyl group from a second CDP-diacylglycerol to PG. It requires a divalent metal cation cofactor.

## Proteins
Glycerol-3-phosphate dehydrogenase [NAD(+)], cytoplasmic (Gpd1, P13707); Glycerol-3-phosphate dehydrogenase [NAD(+)], cytoplasmic (Gpd1, Q5DTS5); 1-Acyl-sn-glycerol-3-phosphate acyltransferase epsilon (Agpat5, Q9D1E8); 1-acyl-sn-glycerol-3-phosphate acyltransferase epsilon (Agpat5, Q8CGN6); Phosphatidate cytidylyltransferase 2 (Cds2, Q99L43); Phosphatidate cytidylyltransferase 2 (Cds2, Q6NSU1); CDP-diacylglycerol--glycerol-3-phosphate 3-phosphatidyltransferase, mitochondrial (Pgs1, Q8BHF7); CDP-diacylglycerol--glycerol-3-phosphate 3-phosphatidyltransferase, mitochondrial (Pgs1, Q8R4R7); Phosphatidylglycerophosphatase and protein-tyrosine phosphatase 1 (Ptpmt1, Q66GT5); Phosphatidylglycerophosphatase and protein-tyrosine phosphatase 1 (Ptpmt1, Q9D622); Glycerol-3-phosphate acyltransferase; Cardiolipin synthase

## Genes in the diagram
Gpam, Crls1

## Metabolites
Coenzyme A; Cytidine monophosphate; Cytidine triphosphate; Dihydroxyacetone phosphate; Glycerol 3-phosphate; Hydrogen Ion; Isotetradecanoyl-CoA; LysoPA(i-14:0/0:0); NAD; NADH; PG(16:0/16:0); Phosphate; Pyrophosphate; Water

## Reactions among these elements
1. Dihydroxyacetone phosphate + NADH => Glycerol 3-phosphate + NAD; catalysed by Glycerol-3-phosphate dehydrogenase [NAD(+)], cytoplasmic (Gpd1)
2. Isotetradecanoyl-CoA + Glycerol 3-phosphate => Coenzyme A + LysoPA(i-14:0/0:0); catalysed by Glycerol-3-phosphate acyltransferase